Cell wall biosynthesis in Pseudomonas putida KT2440
Subsystem of AGORA2 Pseudomonas putida KT2440, a genome-scale metabolic model of Pseudomonas putida KT2440, version 2.01. It holds 33 reactions and 22 genes.
Reactions are grouped by the subsystem they have in other AGORA2 strains.

1. Ethanolamine ammonia-lyase (ETHAAL), EC 4.3.1.7
   Ethanolamine => Acetaldehyde + Ammonium  (cytoplasm)
   Genes: PP_0543 or PP_0542
   Rhea 15316; KEGG R00749; MetaNetX MNXR97968

2. glucosamine-1-phosphate N-acetyltransferase (G1PACT), EC 2.3.1.157
   Acetyl-CoA + D-Glucosamine 1-phosphate => N-Acetyl-D-glucosamine 1-phosphate + CoA + H+  (cytoplasm)
   Genes: 160488.4.5778_5_4.peg
   MetaNetX MNXR2417

3. glutamine synthetase (uaaAgld) (GLNSP1), EC 6.3.1.2
   ATP + Ammonium + Undecaprenyl-diphospho-N-acetylmuramoyl-(N-acetylglucosamine)-L-alanyl-D-glutamyl-L-lysyl-D-alanyl-D-alanine => ADP + H+ + phosphate + Undecaprenyl-diphospho-N-acetylmuramoyl-(N-acetylglucosamine)-L-alanyl-D-glutaminyl-L-lysyl-D-alanyl-D-alanine  (cytoplasm)
   Genes: PP_5046
   MetaNetX MNXR83019

4. Hexadecanoyl(palmitoyl)-glycerol-3-phosphate O-acyltransferase (HDG3PACT)
   Glycerol 3-phosphate + fa6coa,Iso-C16:0 CoA Isohexadecanoyl-CoA <=> 1-hexadecanoyl-sn-glycerol 3-phosphate + CoA  (cytoplasm)
   Genes: PP_1520 or (PP_1912 and PP_0391)
   MetaNetX MNXR80496

5. phosphoglucosamine mutase (PGAMT), EC 5.4.2.10
   D-Glucosamine 1-phosphate <=> D-Glucosamine 6-phosphate  (cytoplasm)
   Genes: 160488.4.5027_3.peg
   MetaNetX MNXR4183

6. Stearoyl-glycerol-3-phosphate O-acyltransferase (SGAT)
   Glycerol 3-phosphate + Stearoyl-CoA (n-C18:0CoA) => 1-octadecanoyl-sn-glycerol 3-phosphate + CoA  (cytoplasm)
   Genes: PP_1520 or (PP_1912 and PP_0391)
   MetaNetX MNXR92341

7. Tetradecanoyl-CoA(myristoyl)-glycerol-3-phosphate O-acyltransferase (TDG3PACT)
   Glycerol 3-phosphate + Tetradecanoyl-CoA (n-C14:0CoA) <=> 1-tetradecanoyl-sn-glycerol 3-phosphate + CoA  (cytoplasm)
   Genes: PP_1520 or (PP_0391 and PP_1912)
   MetaNetX MNXR28660

8. DTDP-4-Dehydrorhamnose 3, 5-Epimerase (TDPDRE), EC 5.1.3.13
   dTDP-4-dehydro-6-deoxy-alpha-D-glucose(2-) => dTDP-4-dehydro-6-deoxy-L-mannose(2-)  (cytoplasm)
   Genes: PP_0265 or PP_1782
   MetaNetX MNXR74752

9. myristoyl-lipoteichoic acid synthesis (n=24), linked, N-acetylglucosamine substituted (TECA5S140), EC 2.7.8.-
   Myristoyllipoteichoic acid (n=24), linked, unsubstituted + 24 UDP-N-acetyl-alpha-D-glucosamine(2-) <=> 24 H+ + Myristoyllipoteichoic acid (n=24), linked, N-acetyl-D-glucosamine + 24 UDP  (cytoplasm)
   Genes: PP_1804
   MetaNetX MNXR67455

10. palmitoyl-lipoteichoic acid synthesis (n=24), linked, N-acetylglucosamine substituted (TECA5S160), EC 2.7.8.-
   Palmitoyllipoteichoic acid (n=24), linked, unsubstituted + 24 UDP-N-acetyl-alpha-D-glucosamine(2-) <=> 24 H+ + Palmitoyllipoteichoic acid (n=24), linked, N-acetyl-D-glucosamine + 24 UDP  (cytoplasm)
   Genes: PP_1804
   MetaNetX MNXR67454

11. stearoyl-lipoteichoic acid synthesis (n=24), linked, N-acetylglucosamine substituted (TECA5S180), EC 2.7.8.-
   Stearoyllipoteichoic acid (n=24), linked, unsubstituted + 24 UDP-N-acetyl-alpha-D-glucosamine(2-) <=> 24 H+ + Stearoyllipoteichoic acid (n=24), linked, N-acetyl-D-glucosamine + 24 UDP  (cytoplasm)
   Genes: PP_1804
   MetaNetX MNXR67456

12. anteisopentadecanoyl-lipoteichoic acid synthesis (n=24), linked, N-acetylglucosamine substituted (TECA5SAI15), EC 2.7.8.-
   Anteisopentadecanoyllipoteichoic acid (n=24), linked, unsubstituted + 24 UDP-N-acetyl-alpha-D-glucosamine(2-) <=> Anteisopentadecanoyllipoteichoic acid (n=24), linked, N-acetyl-D-glucosamine + 24 H+ + 24 UDP  (cytoplasm)
   Genes: PP_1804
   MetaNetX MNXR67461

13. anteisoheptadecanoyl-lipoteichoic acid synthesis (n=24), linked, N-acetylglucosamine substituted (TECA5SAI17), EC 2.7.8.-
   Anteisoheptadecanoyllipoteichoic acid (n=24), linked, unsubstituted + 24 UDP-N-acetyl-alpha-D-glucosamine(2-) <=> Anteisoheptadecanoyllipoteichoic acid (n=24), linked, N-acetyl-D-glucosamine + 24 H+ + 24 UDP  (cytoplasm)
   Genes: PP_1804
   MetaNetX MNXR67458

14. isotetradecanoyl-lipoteichoic acid synthesis (n=24), linked, N-acetylglucosamine substituted (TECA5SI14), EC 2.7.8.-
   Isotetradecanoyllipoteichoic acid (n=24), linked, unsubstituted + 24 UDP-N-acetyl-alpha-D-glucosamine(2-) <=> 24 H+ + Isotetradecanoyllipoteichoic acid (n=24), linked, N-acetyl-D-glucosamine + 24 UDP  (cytoplasm)
   Genes: PP_1804
   MetaNetX MNXR67459

15. isopentadecanoyl-lipoteichoic acid synthesis (n=24), linked, N-acetylglucosamine substituted (TECA5SI15), EC 2.7.8.-
   Isopentadecanoyllipoteichoic acid (n=24), linked, unsubstituted + 24 UDP-N-acetyl-alpha-D-glucosamine(2-) <=> 24 H+ + Isopentadecanoyllipoteichoic acid (n=24), linked, N-acetyl-D-glucosamine + 24 UDP  (cytoplasm)
   Genes: PP_1804
   MetaNetX MNXR67460

16. isohexadecanoyl-lipoteichoic acid synthesis (n=24), linked, N-acetylglucosamine substituted (TECA5SI16), EC 2.7.8.-
   Isohexadecanoyllipoteichoic acid (n=24), linked, unsubstituted + 24 UDP-N-acetyl-alpha-D-glucosamine(2-) <=> 24 H+ + Isohexadecanoyllipoteichoic acid (n=24), linked, N-acetyl-D-glucosamine + 24 UDP  (cytoplasm)
   Genes: PP_1804
   MetaNetX MNXR67462

17. isoheptadecanoyl-lipoteichoic acid synthesis (n=24), linked, N-acetylglucosamine substituted (TECA5SI17), EC 2.7.8.-
   Isoheptadecanoyllipoteichoic acid (n=24), linked, unsubstituted + 24 UDP-N-acetyl-alpha-D-glucosamine(2-) <=> 24 H+ + Isoheptadecanoyllipoteichoic acid (n=24), linked, N-acetyl-D-glucosamine + 24 UDP  (cytoplasm)
   Genes: PP_1804
   MetaNetX MNXR67457

18. UDP-N-acetylenolpyruvoylglucosamine reductase (UAPGR), EC 1.1.1.158
   H+ + NADPH + UDP-N-acetyl-3-O-(1-carboxyvinyl)-D-glucosamine => NADP+ + UDP-N-acetylmuramate  (cytoplasm)
   Genes: PP_1904
   MetaNetX MNXR55988

19. UDP-N-acetylmuramoyl-L-alanine synthetase (UAMAS), EC 6.3.2.8
   L-alanine + ATP + UDP-N-acetylmuramate => ADP + H+ + phosphate + UDP-N-acetylmuramoyl-L-alanine  (cytoplasm)
   Genes: PP_1338
   MetaNetX MNXR55986

20. UDP-N-acetylmuramoyl-L-alanyl-D-glutamate synthetase (UAMAGS), EC 6.3.2.9
   ATP + D-Glutamate + UDP-N-acetylmuramoyl-L-alanine => ADP + H+ + phosphate + UDP-N-acetylmuramoyl-L-alanyl-D-glutamate  (cytoplasm)
   Genes: PP_1335
   MetaNetX MNXR5205

21. UDP-N-acetylmuramoyl-L-alanyl-D-glutamyl-meso-2,6-diaminopimelate synthetase (UAAGDS), EC 6.3.2.13
   meso-2,6-Diaminoheptanedioate + ATP + UDP-N-acetylmuramoyl-L-alanyl-D-glutamate => ADP + H+ + phosphate + UDP-N-acetylmuramoyl-L-alanyl-D-gamma-glutamyl-meso-2,6-diaminopimelate  (cytoplasm)
   Genes: PP_1332
   MetaNetX MNXR5186

22. UDP-N-acetylmuramoyl-L-alanyl-D-glutamyl-meso-2,6-diaminopimeloyl-D-alanyl-D-alanine synthetase (UGMDDS), EC 6.3.2.15
   D-Alanyl-D-alanine + ATP + UDP-N-acetylmuramoyl-L-alanyl-D-gamma-glutamyl-meso-2,6-diaminopimelate => ADP + H+ + phosphate + UDP-N-acetylmuramoyl-L-alanyl-D-glutamyl-meso-2,6-diaminopimeloyl-D-alanyl-D-alanine  (cytoplasm)
   MetaNetX MNXR5251

23. phospho-N-acetylmuramoyl-pentapeptide-transferase (meso-2,6-diaminopimelate) (PAPPT3), EC 2.7.8.13
   Undecaprenyl phosphate + UDP-N-acetylmuramoyl-L-alanyl-D-glutamyl-meso-2,6-diaminopimeloyl-D-alanyl-D-alanine => Undecaprenyl-diphospho-N-acetylmuramoyl-L-alanyl-D-glutamyl-meso-2,6-diaminopimeloyl-D-alanyl-D-alanine + UMP  (cytoplasm)
   Genes: PP_1334
   MetaNetX MNXR4101

24. UDP-N-acetylglucosamine-N-acetylmuramyl-(pentapeptide)pyrophosphoryl-undecaprenol N-acetylglucosamine transferase (UAGPT3), EC 2.4.1.227
   UDP-N-acetyl-alpha-D-glucosamine(2-) + Undecaprenyl-diphospho-N-acetylmuramoyl-L-alanyl-D-glutamyl-meso-2,6-diaminopimeloyl-D-alanyl-D-alanine => H+ + Undecaprenyl-diphospho-N-acetylmuramoyl-(N-acetylglucosamine)-L-ala-D-glu-meso-2,6-diaminopimeloyl-D-ala-D-ala + UDP  (cytoplasm)
   Genes: PP_1337
   MetaNetX MNXR55985

25. glutamine synthetase (uaagmda) (GLNSP3), EC 6.3.1.2
   ATP + Ammonium + Undecaprenyl-diphospho-N-acetylmuramoyl-(N-acetylglucosamine)-L-ala-D-glu-meso-2,6-diaminopimeloyl-D-ala-D-ala => ADP + H+ + phosphate + Undecaprenyl-diphospho-N-acetylmuramoyl-(N-acetylglucosamine)-L-alanyl-D-glutaminyl-meso-2,6-diaminopimeloyl-D-alanyl-D-alanine  (cytoplasm)
   Genes: PP_5046
   MetaNetX MNXR83021

26. Peptidoglycan subunit synthesis (PEPGLY)
   Peptidoglycan polymer (n-1 subunits) + H+ + Undecaprenyl-diphospho-N-acetylmuramoyl-(N-acetylglucosamine)-L-ala-D-glu-meso-2,6-diaminopimeloyl-D-ala-D-ala => Peptidoglycan polymer (n subunits) + CO2 + Undecaprenyl diphosphate  (cytoplasm)
   Genes: PP_4683 or PP_5084
   MetaNetX MNXR67415

27. undecaprenyl-diphosphatase (UDCPDP), EC 3.6.1.27
   H2O + Undecaprenyl diphosphate => H+ + phosphate + Undecaprenyl phosphate  (cytoplasm)
   Genes: PP_2862
   MetaNetX MNXR55989

28. UDP-N-acetylglucosamine:undecaprenylphosphate N-acetylglucosamine -1-phosphate transferase (ACGAMT), EC 2.7.8.33
   UDP-N-acetyl-alpha-D-glucosamine(2-) + Undecaprenyl phosphate => UMP + Undecaprenyl diphospho N-acetyl-glucosamine  (cytoplasm)
   Genes: PP_1804
   MetaNetX MNXR81467

29. phospho-N-acetylmuramoyl-pentapeptide-transferase (gamma-glutamate) (PAPPT2), EC 2.7.8.13
   UDP-N-acetylmuramoyl-L-alanyl-gamma-D-glutamyl-L-lysyl-D-alanyl-D-alanine + Undecaprenyl phosphate => Undecaprenyl-diphospho-N-acetylmuramoyl-L-alanyl-gamma-D-glutamyl-L-lysyl-D-alanyl-D-alanine + UMP  (cytoplasm)
   Genes: PP_1334
   MetaNetX MNXR55822

30. UDP-N-acetylglucosamine-N-acetylmuramyl-(pentapeptide)pyrophosphoryl-undecaprenol N-acetylglucosamine transferase (UAGPT2), EC 2.4.1.227
   Undecaprenyl-diphospho-N-acetylmuramoyl-L-alanyl-gamma-D-glutamyl-L-lysyl-D-alanyl-D-alanine + UDP-N-acetyl-alpha-D-glucosamine(2-) => H+ + Undecaprenyl-diphospho-N-acetylmuramoyl-(N-acetylglucosamine)-L-alanyl-gamma-D-glutamyl-L-lysyl-D-alanyl-D-alanine + UDP  (cytoplasm)
   Genes: PP_1337
   MetaNetX MNXR55984

31. glutamine synthetase (uaaGgla) (GLNSP2), EC 6.3.1.2
   ATP + Ammonium + Undecaprenyl-diphospho-N-acetylmuramoyl-(N-acetylglucosamine)-L-alanyl-gamma-D-glutamyl-L-lysyl-D-alanyl-D-alanine => ADP + H+ + phosphate + Undecaprenyl-diphospho-N-acetylmuramoyl-(N-acetylglucosamine)-L-alanyl-D-isoglutaminyl-L-lysyl-D-alanyl-D-alanine  (cytoplasm)
   Genes: PP_5046
   MetaNetX MNXR83020

32. Undecaprenyl diphosphate synthase (UDCPDPS), EC 2.5.1.31
   Farnesyl diphosphate + 8 Isopentenyl diphosphate => 8 Diphosphate + Undecaprenyl diphosphate  (cytoplasm)
   Genes: PP_1595
   MetaNetX MNXR55990

33. URFGTT, EC 2.1.1.-
   2-Octaprenyl-6-methoxy-1,4-benzoquinone + S-Adenosyl-L-methionine => 2-Octaprenyl-3-methyl-6-methoxy-1,4-benzoquinone + S-Adenosyl-L-homocysteine + H+  (cytoplasm)
   Genes: 160488.4.5352_13.peg
   MetaNetX MNXR56039

Genes: PP_1804, PP_0543, PP_0542, 160488.4.5778_5_4.peg, PP_5046, PP_1520, PP_1912, PP_0391, PP_1334, PP_4683, PP_5084, 160488.4.5027_3.peg, PP_0265, PP_1782, PP_1332, PP_1337, PP_1335, PP_1338, PP_1904, PP_2862, PP_1595, 160488.4.5352_13.peg